The Consensus Genome-Scale Metabolic Model of Yeast (hongzhonglu/digital_cell_course): Fatty acid degradation
Organism: Saccharomyces cerevisiae S288C
38 reactions and 2 genes.

- 2 acetyl-CoA ⇌ acetoacetyl-CoA + CoA in the cytoplasm. acetyl-CoA C-acetyltransferase (EC 2.3.1.9), encoded by ERG10.
- 2 acetyl-CoA ⇌ acetoacetyl-CoA + CoA in the mitochondrion. acetyl-CoA C-acetyltransferase (EC 2.3.1.9), encoded by ERG10.
- H2O + trans-dec-2-enoyl-CoA → (R)-3-hydroxydecanoyl-CoA in the peroxisome. 2-enoyl-CoA hydratase (3-hydroxydecanoyl-CoA) (EC 1.1.1.n12, 4.2.1.119), encoded by FOX2. PMID 12697341.
- (R)-3-hydroxydecanoyl-CoA + NAD → 3-oxodecanoyl-CoA + H+ + NADH in the peroxisome. 3-hydroxyacyl-CoA dehydrogenase (3-oxodecanoyl-CoA) (EC 1.1.1.n12, 4.2.1.119), encoded by FOX2. PMID 12697341.
- H2O + trans-dodec-2-enoyl-CoA → (R)-3-hydroxylauroyl-CoA in the peroxisome. 2-enoyl-CoA hydratase (3-hydroxydodecanoyl-CoA) (EC 1.1.1.n12, 4.2.1.119), encoded by FOX2. PMID 12697341.
- (R)-3-hydroxylauroyl-CoA + NAD → 3-oxolauroyl-CoA + H+ + NADH in the peroxisome. 3-hydroxyacyl-CoA dehydrogenase (3-oxododecanoyl-CoA) (EC 1.1.1.n12, 4.2.1.119), encoded by FOX2. PMID 12697341.
- H2O + trans-tetradec-2-enoyl-CoA → (S)-3-hydroxytetradecanoyl-CoA in the peroxisome. 2-enoyl-CoA hydratase (3-hydroxytetradecanoyl-CoA) (EC 1.1.1.n12, 4.2.1.119), encoded by FOX2. PMID 12697341.
- (S)-3-hydroxytetradecanoyl-CoA + NAD → 3-oxotetradecanoyl-CoA + H+ + NADH in the peroxisome. 3-hydroxyacyl-CoA dehydrogenase (3-oxotetradecanoyl-CoA) (EC 1.1.1.n12, 4.2.1.119), encoded by FOX2.
- H2O + hexadec-2-enoyl-CoA → (S)-3-hydroxypalmitoyl-CoA in the peroxisome. 2-enoyl-CoA hydratase (3-hydroxyhexadecanoyl-CoA) (EC 1.1.1.n12, 4.2.1.119), encoded by FOX2. PMID 12697341.
- (S)-3-hydroxypalmitoyl-CoA + NAD → 3-oxopalmitoyl-CoA + H+ + NADH in the peroxisome. 3-hydroxyacyl-CoA dehydrogenase (3-oxohexadecanoyl-CoA) (EC 1.1.1.n12, 4.2.1.119), encoded by FOX2. PMID 12697341.
- H2O + trans-octadec-2-enoyl-CoA → 3-hydroxyoctadecanoyl-CoA in the peroxisome. 2-enoyl-CoA hydratase (3-hydroxyoctadecanoyl-CoA) (EC 1.1.1.n12, 4.2.1.119), encoded by FOX2. PMID 12697341.
- 3-hydroxyoctadecanoyl-CoA + NAD → 3-oxooctadecanoyl-CoA + H+ + NADH in the peroxisome. 3-hydroxyacyl-CoA dehydrogenase (3-oxooctadecanoyl-CoA) (EC 1.1.1.n12, 4.2.1.119), encoded by FOX2. PMID 12697341.
- H2O + trans-hexacos-2-enoyl-CoA → (S)-3-hydroxyhexacosanoyl-CoA in the peroxisome. 2-enoyl-CoA hydratase (3-hydroxyhexacosanoyl-CoA) (EC 1.1.1.n12, 4.2.1.119), encoded by FOX2. PMID 12697341.
- (S)-3-hydroxyhexacosanoyl-CoA + NAD → 3-oxohexacosanoyl-CoA + H+ + NADH in the peroxisome. 3-hydroxyacyl-CoA dehydrogenase (3-oxohexacosanoyl-CoA) (EC 1.1.1.n12, 4.2.1.119), encoded by FOX2. PMID 12697341.
- H2O + but-2-enoyl-CoA → 4 H+ + (R)-3-hydroxybutanoyl-CoA in the peroxisome. 2-enoyl-CoA hydratase (3-hydroxybutanoyl-CoA) (EC 1.1.1.n12, 4.2.1.119), encoded by FOX2. PMID 12697341. model.S(608,948) curated (PR #222)
- NAD + (R)-3-hydroxybutanoyl-CoA → H+ + NADH + acetoacetyl-CoA in the peroxisome. 3-hydroxyacyl-CoA dehydrogenase (3-oxobutanoyl-CoA) (EC 1.1.1.n12, 4.2.1.119), encoded by FOX2. PMID 12697341.
- H2O + trans-hex-2-enoyl-CoA → (R)-3-hydroxyhexanoyl-CoA in the peroxisome. 2-enoyl-CoA hydratase (3-hydroxyhexanoyl-CoA) (EC 1.1.1.n12, 4.2.1.119), encoded by FOX2. PMID 12697341.
- NAD + (R)-3-hydroxyhexanoyl-CoA → H+ + NADH + 3-oxohexanoyl-CoA in the peroxisome. 3-hydroxyacyl-CoA dehydrogenase (3-oxohexanoyl-CoA) (EC 1.1.1.n12, 4.2.1.119), encoded by FOX2. PMID 12697341.
- 4 H+ + H2O + trans-oct-2-enoyl-CoA → (R)-3-hydroxyoctanoyl-CoA in the peroxisome. 2-enoyl-CoA hydratase (3-hydroxyoctanoyl-CoA) (EC 1.1.1.n12, 4.2.1.119), encoded by FOX2. PMID 12697341. MetaNetX ID curated (PR #220) | model.S(608,950) curated (PR #222)
- NAD + (R)-3-hydroxyoctanoyl-CoA → H+ + NADH + 3-oxooctanoyl-CoA in the peroxisome. 3-hydroxyacyl-CoA dehydrogenase (3-oxooctanoyl-CoA) (EC 1.1.1.n12, 4.2.1.119), encoded by FOX2. PMID 12697341.
- H2O + trans-icos-2-enoyl-CoA → (R)-3-hydroxyicosanoyl-CoA in the peroxisome. 2-enoyl-CoA hydratase (3-hydroxyicosanoyl-CoA) (EC 1.1.1.n12, 4.2.1.119), encoded by FOX2. PMID 12697341.
- NAD + (R)-3-hydroxyicosanoyl-CoA → H+ + NADH + 3-oxoicosanoyl-CoA in the peroxisome. 3-hydroxyacyl-CoA dehydrogenase (3-oxoicosanoyl-CoA) (EC 1.1.1.n12, 4.2.1.119), encoded by FOX2. PMID 12697341.
- H2O + trans-docos-2-enoyl-CoA → (R)-3-hydroxydocosanoyl-CoA in the peroxisome. 2-enoyl-CoA hydratase (3-hydroxydocosanoyl-CoA) (EC 1.1.1.n12, 4.2.1.119), encoded by FOX2. PMID 12697341.
- NAD + (R)-3-hydroxydocosanoyl-CoA → H+ + NADH + 3-oxodocosanoyl-CoA in the peroxisome. 3-hydroxyacyl-CoA dehydrogenase (3-oxodocosanoyl-CoA) (EC 1.1.1.n12, 4.2.1.119), encoded by FOX2. PMID 12697341.
- H2O + trans-tetracos-2-enoyl-CoA → (R)-3-hydroxytetracosanoyl-CoA in the peroxisome. 2-enoyl-CoA hydratase (3-hydroxytetracosanoyl-CoA) (EC 1.1.1.n12, 4.2.1.119), encoded by FOX2. PMID 12697341. MetaNetX ID curated (PR #220)
- NAD + (R)-3-hydroxytetracosanoyl-CoA → H+ + NADH + 3-oxotetracosanoyl-CoA in the peroxisome. 3-hydroxyacyl-CoA dehydrogenase (3-oxotetracosanoyl-CoA) (EC 1.1.1.n12, 4.2.1.119), encoded by FOX2. PMID 12697341.
- H2O + trans-2,cis-9-hexadecadienoyl-CoA → (R)-3-hydroxy-cis-hexadec-9-enoyl-CoA in the peroxisome. 2-enoyl-CoA hydratase (3-hydroxy-cis-hexadec-9-enoyl-CoA) (EC 1.1.1.n12, 4.2.1.119), encoded by FOX2. PMID 12697341.
- NAD + (R)-3-hydroxy-cis-hexadec-9-enoyl-CoA → H+ + NADH + 3-oxo-cis-hexadec-9-enoyl-CoA in the peroxisome. 3-hydroxyacyl-CoA dehydrogenase (3-oxo-cis-hexadec-9-enoyl-CoA) (EC 1.1.1.n12, 4.2.1.119), encoded by FOX2. PMID 12697341.
- H2O + trans-2,cis-7-tetradecadienoyl-CoA → (R)-3-hydroxy-cis-tetradec-7-enoyl-CoA in the peroxisome. 2-enoyl-CoA hydratase (3-hydroxy-cis-tetradec-7-enoyl-CoA) (EC 1.1.1.n12, 4.2.1.119), encoded by FOX2. PMID 12697341.
- NAD + (R)-3-hydroxy-cis-tetradec-7-enoyl-CoA → H+ + NADH + 3-oxo-cis-tetradec-7-enoyl-CoA in the peroxisome. 3-hydroxyacyl-CoA dehydrogenase (3-oxo-cis-tetradec-7-enoyl-CoA) (EC 1.1.1.n12, 4.2.1.119), encoded by FOX2. PMID 12697341.
- H2O + trans-2,cis-5-dodecadienoyl-CoA → (R)-3-hydroxy-cis-dodec-5-enoyl-CoA in the peroxisome. 2-enoyl-CoA hydratase (3-hydroxy-cis-dodec-5-enoyl-CoA) (EC 1.1.1.n12, 4.2.1.119), encoded by FOX2. PMID 12697341.
- NAD + (R)-3-hydroxy-cis-dodec-5-enoyl-CoA → H+ + NADH + 3-oxo-cis-dodec-5-enoyl-CoA in the peroxisome. 3-hydroxyacyl-CoA dehydrogenase (3-oxo-cis-dodec-5-enoyl-CoA) (EC 1.1.1.n12, 4.2.1.119), encoded by FOX2. PMID 12697341.
- 4 H+ + H2O + trans-2,cis-9-octadecadienoyl-CoA → (R)-3-hydroxy-cis-octadec-9-enoyl-CoA in the peroxisome. 2-enoyl-CoA hydratase (3-hydroxy-cis-octadec-9-enoyl-CoA) (EC 1.1.1.n12, 4.2.1.119), encoded by FOX2. PMID 12697341. model.S(608,957) curated (PR #222)
- NAD + (R)-3-hydroxy-cis-octadec-9-enoyl-CoA → H+ + NADH + 3-oxo-cis-octadec-9-enoyl-CoA in the peroxisome. 3-hydroxyacyl-CoA dehydrogenase (3-oxo-cis-octadec-9-enoyl-CoA) (EC 1.1.1.n12, 4.2.1.119), encoded by FOX2. PMID 12697341.
- H2O + trans-2,cis-7-hexadecadienoyl-CoA → (R)-3-hydroxy-cis-hexadec-7-enoyl-CoA in the peroxisome. 2-enoyl-CoA hydratase (3-hydroxy-cis-hexadec-7-enoyl-CoA) (EC 1.1.1.n12, 4.2.1.119), encoded by FOX2. PMID 12697341.
- NAD + (R)-3-hydroxy-cis-hexadec-7-enoyl-CoA → H+ + NADH + 3-oxo-cis-hexadec-7-enoyl-CoA in the peroxisome. 3-hydroxyacyl-CoA dehydrogenase (3-oxo-cis-hexadec-7-enoyl-CoA) (EC 1.1.1.n12, 4.2.1.119), encoded by FOX2. PMID 12697341.
- H2O + trans-2,cis-5-tetradecadienoyl-CoA → (R)-3-hydroxy-cis-tetradec-5-enoyl-CoA in the peroxisome. 2-enoyl-CoA hydratase (3-hydroxy-cis-tetradec-5-enoyl-CoA) (EC 1.1.1.n12, 4.2.1.119), encoded by FOX2. PMID 12697341.
- NAD + (R)-3-hydroxy-cis-tetradec-5-enoyl-CoA → H+ + NADH + 3-oxo-cis-tetradec-5-enoyl-CoA in the peroxisome. 3-hydroxyacyl-CoA dehydrogenase (3-oxo-cis-tetradec-5-enoyl-CoA) (EC 1.1.1.n12, 4.2.1.119), encoded by FOX2. PMID 12697341.